EMBL GEMs Ruminococcus champanellensis 18P13 JCM 17042 type strain 18P13: Pyruvate metabolism
Organism: Ruminococcus champanellensis 18P13 JCM 17042 type strain 18P13
9 reactions and 6 genes.
The model file names no subsystems; reactions are grouped by the subsystem or pathway that their identifiers have in BiGG, VMH, KEGG or MetaCyc, so a group may be only a fragment of its pathway.

- Acetate + ATP <=> Acetyl phosphate + ADP in the cytosol. Acetate kinase (EC 2.7.2.15), encoded by RUM_RS00965 [WP_041326196_1].
- Acetyl-CoA + Phosphate <=> Acetyl phosphate + CoA in the cytosol. Phosphotransacetylase (EC 2.3.1.8), no gene assigned.
- H+ + Oxaloacetate => CO2 + Pyruvate in the cytosol. Oxaloacetate decarboxylase (EC 4.1.1.3), encoded by RUM_RS06640 [WP_015558394_1].
- CoA + Pyruvate => Acetyl-CoA + Formate in the cytosol. Pyruvate formate lyase (EC 2.3.1.54), encoded by pflB [WP_015557746_1] or (pflA [WP_015557745_1] and pflB [WP_015557746_1]).
- Acetaldehyde + CoA + NAD+ <=> Acetyl-CoA + H+ + NADH in the cytosol. Acetaldehyde dehydrogenase (acetylating) (EC 1.2.1.10), encoded by adhE [WP_015557269_1].
- Acetyl-CoA + 2 H+ + 2 NADH => CoA + Ethanol + 2 NAD+ in the cytosol. Acetaldehyde dehydrogenase, encoded by adhE [WP_015557269_1].
- Ethanol + NAD+ <=> Acetaldehyde + H+ + NADH in the cytosol. Alcohol dehydrogenase (ethanol) (EC 1.1.1.71), encoded by RUM_RS00240 [WP_015557240_1] or adhE [WP_015557269_1].
- Acetate + Succinyl-CoA <=> Acetyl-CoA + Succinate in the cytosol. Succinyl-CoA:acetate CoA transferase (EC 2.8.3.18), no gene assigned.
- H+ [cytosol] + 2 Sodium [cytosol] + Oxaloacetate [cytosol] => CO2 [cytosol] + Pyruvate [cytosol] + 2 Sodium [periplasm]. Oxaloacetate decarboxylase sodium pump, no gene assigned.

Genes: adhE, RUM_RS00965, RUM_RS00240, RUM_RS06640, pflB, pflA